One subsystem of EMBL GEMs Campylobacter upsaliensis DSM 5365, a genome-scale metabolic model of Campylobacter upsaliensis DSM 5365: 12 reactions and 6 genes.
The model file names no subsystems; reactions are grouped by the subsystem or pathway that their identifiers have in BiGG, VMH, KEGG or MetaCyc, so a group may be only a fragment of its pathway.

1. S-adenosylhomocysteine nucleosidase, EC 3.2.2.9
   S-Adenosyl-L-homocysteine + H2O → Adenine + S-Ribosyl-L-homocysteine  (cytosol)
   Genes: LDP95_RS07930

2. S-ribosylhomocysteine cleavage enzyme, EC 4.4.1.21
   S-Ribosyl-L-homocysteine → 4,5-dihydroxy-2,3-pentanedione + L-Homocysteine  (cytosol)
   Genes: WP_027304500.1

3. 4,5-dihydroxy-2,3-pentanedione cyclization (spontaneous)
   4,5-dihydroxy-2,3-pentanedione → H2O + 4-hydroxy-5-methyl-3(2H)-furanone  (cytosol)
   Genes: none (spontaneous)

4. Cystathionine beta synthase, EC 4.2.1.22
   L-Homocysteine + L-Serine → L-Cystathionine + H2O  (cytosol)

5. Cystathionine b-lyase, EC 4.4.1.8
   L-Cystathionine + H2O → L-Homocysteine + Ammonium + Pyruvate  (cytosol)
   Genes: WP_027304049.1

6. Methionine synthase, EC 2.1.1.13
   5-Methyltetrahydrofolate + L-Homocysteine → H+ + L-Methionine + 5,6,7,8-Tetrahydrofolate  (cytosol)
   Genes: WP_027304501.1

7. Methionine adenosyltransferase, EC 2.5.1.6
   ATP + H2O + L-Methionine → S-Adenosyl-L-methionine + Phosphate + Diphosphate  (cytosol)
   Genes: WP_027304815.1

8. Methionine oxidation 2 (spontaneous)
   Hydrogen peroxide + L-Methionine → H2O + L-methionine-R-sulfoxide  (cytosol)
   Genes: none (spontaneous)

9. L-methionine-R-sulfoxide reductase, EC 1.8.4.14
   L-methionine-R-sulfoxide + Reduced thioredoxin → H2O + L-Methionine + Oxidized thioredoxin  (cytosol)
   Genes: WP_027303517.1

10. METS, EC 2.1.1.13
   5-Methyltetrahydrofolate + L-Homocysteine → L-Methionine + 5,6,7,8-Tetrahydrofolate  (cytosol)
   Genes: WP_027304501.1

11. Homoserine O trans acetylase, EC 2.3.1.31
   Acetyl-CoA + L-Homoserine ⇌ CoA + O Acetyl L homoserine  (cytosol)

12. Metb1, EC 2.5.1.48
   L-Cysteine + O Acetyl L homoserine → Acetate + L-Cystathionine + H+  (cytosol)

Genes: LDP95_RS07930, WP_027304049.1, WP_027304815.1, WP_027304501.1, WP_027303517.1, WP_027304500.1

Subsystem: Methionine Metabolism